Path2Models BMID000000141877: Toluene degradation
Organism: Streptomyces avermitilis (strain ATCC 31267 / DSM 46492 / JCM 5070 / NCIMB 12804 / NRRL 8165 / MA-4680)
9 reactions and 15 genes.
The model assigns no subsystems; reactions are grouped by the KEGG pathway of their KEGG reaction, so a group may be only a fragment of its pathway. Arrows are two-way because the pipeline did not curate directions.

1. dienelactone hydrolase, EC 3.1.1.45
   H2O + 3-Chloro-2-methyldienelactone ⇌ H(+) + 3-chloro-2-methyl-maleylacetate  (intracellular)
   Genes: SAVERM_RS30745 [SAV_5965]
   KEGG R09220

2. dienelactone hydrolase, EC 3.1.1.-, 3.1.1.45
   H2O + 2-chloro-5-methyl-dienelactone ⇌ H(+) + 2-chloro-5-methyl-maleylacetate  (intracellular)
   Genes: SAVERM_RS30745 [SAV_5965]
   KEGG R09222

3. R05599, EC 4.2.1.-
   H2O + (E)-2-benzylidenesuccinyl-CoA(5-) ⇌ 2-carboxymethyl-3-hydroxyphenylpropionyl-CoA  (intracellular)
   Genes: MetaCyc_GJU1_497_MONOMER or MetaCyc_GJU1_641_MONOMER or MetaCyc_GJU1_1676_MONOMER or MetaCyc_GJU1_2807_MONOMER or MetaCyc_GJU1_3144_MONOMER or MetaCyc_GJU1_3351_MONOMER or MetaCyc_GJU1_3838_MONOMER or MetaCyc_GJU1_3858_MONOMER or MetaCyc_GJU1_6509_MONOMER
   KEGG R05599

4. 4-Hydroxybenzaldehyde:NADP+ oxidoreductase, EC 1.2.1.-, 1.2.1.64, 1.2.1.7
   H2O + NADP(+) + 4-hydroxybenzaldehyde ⇌ 2 H(+) + 4-hydroxybenzoate + NADPH  (intracellular)
   KEGG R01294

5. 3-methyl-5-oxo-2,5-dihydrofuran-2-acetate delta3-delat2-isomerase, EC 5.3.3.-, 5.3.3.4, 5.5.1.-
   4-carboxylatomethyl-3-methylbut-2-en-1,4-olide(1-) ⇌ 4-methyl-3-oxoadipate-enol-lactone  (intracellular)
   Genes: MetaCyc_GJU1_1533_MONOMER
   KEGG R09225

6. R07665, EC 1.14.13.-
   H2O + 3-hydroxybenzyl alcohol + NAD(+) ⇌ H(+) + NADH(2-) + 3-phenylphenol + dioxygen  (intracellular)
   Genes: SAVERM_RS27960 [SAV_5416]
   KEGG R07665

7. toluene,NADH:oxygen oxidoreductase (1,2-hydroxylating), EC 1.14.12.11
   H(+) + NADH(2-) + dioxygen + toluene ⇌ toluene-cis-1,2-dihydrodiol + NAD(+)  (intracellular)
   Genes: SAVERM_RS32545 [SAV_6327] or SAVERM_RS35725 [SAV_6955]
   KEGG R03559

8. Aromatic alcohol:NAD+ oxidoreductase, EC 1.1.1.1, 1.1.1.245, 1.1.1.90
   H(+) + NADH(2-) + benzaldehyde ⇌ benzyl alcohol + NAD(+)  (intracellular)
   Genes: MetaCyc_GJU1_2002_MONOMER
   KEGG R01487, R01763

9. R07663, EC 1.14.13.-
   dioxygen + toluene-4-sulfonate ⇌ sulfate + 4-methylphenol  (intracellular)
   Genes: SAVERM_RS27960 [SAV_5416]
   KEGG R07663